One subsystem of 47886.11 (emmamglass/ProbioticsAndWomensHealth), a genome-scale metabolic model of Pseudomonas luteola: 12 reactions and 20 genes.
The model file names no subsystems; reactions are grouped by the subsystem or pathway that their identifiers have in BiGG, VMH, KEGG or MetaCyc, so a group may be only a fragment of its pathway.
Identifiers like plul:FOB45_19130 are KEGG genes, often of other species, which seem to stand in for this genome's matching genes.

- N-Succinyl-L-2,6-diaminopimelate + H2O <-> LL-2,6-Diaminopimelate + Succinate in the cytosol. N-Succinyl-LL-2,6-diaminoheptanedioate amidohydrolase (EC 3.5.1.18), encoded by plul:FOB45_19130 or pws:A7983_01480.
- LL-2,6-Diaminopimelate <-> meso-2,6-Diaminopimelate in the cytosol. DAPE (EC 5.1.1.7), encoded by plul:FOB45_24380.
- meso-2,6-Diaminopimelate + UDP-N-acetylmuramoyl-L-alanyl-D-glutamate + ATP -> UDP-N-acetylmuramoyl-L-alanyl-D-gamma-glutamyl-meso-2-6-diaminopimelate + ADP + Phosphate + H+ in the cytosol. Udp-N-Acetylmuramoyl-L-Alanyl-D-Glutamate:(L)-Meso-2,6-Diaminoheptanedioate Gamma-Ligase (Adp-Forming) (EC 6.3.2.13), encoded by smur:BWP33_05770 or plul:FOB45_10365.
- Ala-Ala + ATP + UDP-N-acetylmuramoyl-L-alanyl-D-gamma-glutamyl-meso-2-6-diaminopimelate <-> UDP-N-acetylmuramoyl-L-alanyl-D-glutamyl-6-carboxy-L-lysyl-D-alanyl- D-alanine + ADP + Phosphate + H+ in the cytosol. UDP-N-acetylmuramoyl-L-alanyl-D-glutamyl-meso-2,6-diaminopimeloyl-D-alanyl-D-alanine synthetase (EC 6.3.2.10, 6.3.2.15), encoded by plul:FOB45_10370 or net:Neut_0908 or halk:CUU95_12670 or hmo:HM1_1592.
- H+ + meso-2,6-Diaminopimelate -> L-Lysine + CO2 in the cytosol. DAP-decarboxylase (EC 4.1.1.20), encoded by plul:FOB45_24375.
- Saccharopine + H2O + NAD <-> NADH + 2-Oxoglutarate + L-Lysine + H+ in the cytosol. N6-(L-1,3-Dicarboxypropyl)-L-Lysine:Nad+ Oxidoreductase (L-Lysine-Forming) (EC 1.5.1.7), encoded by bxe:Bxe_A1992.
- L-2-Aminoadipate + 2-Oxoglutarate <-> 2-Oxoadipate + L-Glutamate in the cytosol. 2-Aminoadipic Aminotransferase (EC 2.6.1.39), encoded by plul:FOB45_14815 or sti:Sthe_2225 or abac:LuPra_01103 or pasa:BAOM_4979 or dgi:Desgi_0526.
- 2-Oxoglutarate + N-Succinyl-L-2,6-diaminopimelate <-> N-Succinyl-L-2-amino-6-oxopimelate + L-Glutamate in the cytosol. N-Succinyl-L-2,6-Diaminoheptanedioate:2-Oxoglutarate Amino-Transferase (EC 2.6.1.17), encoded by plul:FOB45_20120.
- tetrahydrodipicolinate + H2O + Succinyl-CoA <-> N-Succinyl-L-2-amino-6-oxopimelate + CoA in the cytosol. Succinyl-Coa:2,3,4,5-Tetrahydropyridine-2,6-Dicarboxylate N-Succinyltransferase (EC 2.3.1.117), encoded by plul:FOB45_20155.
- C-terminal L-glutamo group(2-) + ATP + L-2-Aminoadipate <-> C-terminal-L-glutamyl-gamma-L-alpha-aminoadipate(3-) + ADP + Phosphate + H+ in the cytosol. LysW:L-2-aminoadipate ligase (ADP-forming) (EC 6.3.2.-, 6.3.2.43), encoded by abri:DFR85_06560.
- NAD + tetrahydrodipicolinate <-> Dihydrodipicolinate + NADH + H+ in the cytosol. (S)-2,3,4,5-tetrahydropyridine-2,6-dicarboxylate:NAD(P)+ oxidoreductase (EC 1.3.1.26), encoded by plul:FOB45_23030.
- NADP + tetrahydrodipicolinate <-> NADPH + H+ + Dihydrodipicolinate in the cytosol. (S)-2,3,4,5-tetrahydropyridine-2,6-dicarboxylate:NAD(P)+ oxidoreductase (EC 1.3.1.26), encoded by plul:FOB45_23030.

Genes: smur:BWP33_05770, plul:FOB45_10365, plul:FOB45_24375, plul:FOB45_14815, sti:Sthe_2225, abac:LuPra_01103, pasa:BAOM_4979, dgi:Desgi_0526, plul:FOB45_10370, net:Neut_0908, halk:CUU95_12670, hmo:HM1_1592, plul:FOB45_19130, pws:A7983_01480, plul:FOB45_20120, abri:DFR85_06560, bxe:Bxe_A1992, plul:FOB45_24380, plul:FOB45_20155, plul:FOB45_23030

Subsystem: Lysine biosynthesis